D-arabinose degradation V in an organism or community that the file does not name
Subsystem of filtered-Reactions.tbl (DriesClose/Validation-PaRMMoSaHN), a genome-scale metabolic model of an organism or community that the file does not name. It holds 23 reactions and 5 genes.

1. Glycerol:NAD+ oxidoreductase, EC 1.1.1.1
   NAD + Glycerol <=> H+ + NADH + D-Glyceraldehyde  (cytosol)
   Genes: OCPOBL_02805 or OCPOBL_03470 or OCPOBL_06535 or OCPOBL_08295 or OCPOBL_15640
   KEGG R01036; MetaNetX MNXR95709

2. Glycerol:NADP+ oxidoreductase, EC 1.1.1.21, 1.1.1.139
   NADP + Glycerol <=> H+ + NADPH + D-Glyceraldehyde  (cytosol)
   Genes: OCPOBL_02805 or OCPOBL_03470
   KEGG R01041; MetaNetX MNXR95711

3. Xylitol:NADP+ oxidoreductase, EC 1.1.1.21, 1.1.1.139
   NADP + Xylitol <=> H+ + NADPH + Xylose  (cytosol)
   Genes: OCPOBL_02805 or OCPOBL_03470
   KEGG R01431; MetaNetX MNXR105261

4. L-Arabitol:NAD+ 1-oxidoreductase, EC 1.1.1.21, 1.1.1.139
   NAD + L-Lyxitol <=> H+ + NADH + L-Arabinose  (cytosol)
   Genes: OCPOBL_02805 or OCPOBL_03470
   KEGG R01758; MetaNetX MNXR107157

5. L-Arabitol:NADP+ 1-oxidoreductase, EC 1.1.1.21, 1.1.1.139
   NADP + L-Lyxitol <=> H+ + NADPH + L-Arabinose  (cytosol)
   Genes: OCPOBL_02805 or OCPOBL_03470
   KEGG R01759; MetaNetX MNXR107158

6. D-Glucitol:NADP+ 1-oxidoreductase, EC 1.1.1.21, 1.1.1.139
   NADP + Sorbitol <=> H+ + D-Glucose + NADPH  (cytosol)
   Genes: OCPOBL_02805 or OCPOBL_03470

7. Propane-1,2-diol:NAD+ 1-oxidoreductase, EC 1.1.1.21, 1.1.1.139
   NADP + 1,2-Propanediol <=> H+ + NADPH + Lactaldehyde  (cytosol)
   Genes: OCPOBL_02805 or OCPOBL_03470
   KEGG R02259, R02577; MetaNetX MNXR107414

8. Lactaldehyde:NAD+ 1-oxidoreductase, EC 1.1.1.21, 1.1.1.139
   NAD + Lactaldehyde <=> H+ + NADH + 2-Oxopropanal  (cytosol)
   Genes: OCPOBL_02805 or OCPOBL_03470
   KEGG R02531, R10715; MetaNetX MNXR95715

9. (R)-Lactaldehyde:NAD+ oxidoreductase, EC 1.1.1.21, 1.1.1.139
   NAD + D-Lactaldehyde <=> H+ + NADH + 2-Oxopropanal  (cytosol)
   Genes: OCPOBL_02805
   KEGG R02527; MetaNetX MNXR101008

10. Alditol:NAD+ 1-oxidoreductase, EC 1.1.1.21, 1.1.1.139
   NAD + Alditol <=> H+ + NADH + Aldose  (cytosol)
   Genes: OCPOBL_02805 or OCPOBL_03470
   KEGG R02819; MetaNetX MNXR107749

11. Alditol:NADP+ 1-oxidoreductase, EC 1.1.1.21, 1.1.1.139
   NADP + Alditol <=> H+ + NADPH + Aldose  (cytosol)
   Genes: OCPOBL_02805 or OCPOBL_03470
   KEGG R02820; MetaNetX MNXR107750

12. galactitol:NAD+ 1-oxidoreductase, EC 1.1.1.21, 1.1.1.139
   H+ + NADH + Galactose <=> NAD + Dulcose  (cytosol)
   Genes: OCPOBL_02805 or OCPOBL_03470
   KEGG R01093; MetaNetX MNXR106821

13. galactitol:NADP+ 1-oxidoreductase, EC 1.1.1.21, 1.1.1.139
   H+ + NADPH + Galactose <=> NADP + Dulcose  (cytosol)
   Genes: OCPOBL_02805 or OCPOBL_03470
   KEGG R01095; MetaNetX MNXR100003

14. galactitol:NAD+ 1-oxidoreductase, EC 1.1.1.21, 1.1.1.139
   H+ + NADH + beta D-Galactose <=> NAD + Dulcose  (cytosol)
   Genes: OCPOBL_02805 or OCPOBL_03470

15. galactitol:NADP+ 1-oxidoreductase, EC 1.1.1.21, 1.1.1.139
   H+ + NADPH + beta D-Galactose <=> NADP + Dulcose  (cytosol)
   Genes: OCPOBL_02805 or OCPOBL_03470

16. xylitol:NADP+ oxidoreductase, EC 1.1.1.21, 1.1.1.139
   NADP + Xylitol <=> H+ + NADPH + alpha-D-Xylose  (cytosol)
   Genes: OCPOBL_02805 or OCPOBL_03470

17. xylitol:NADP+ oxidoreductase, EC 1.1.1.21, 1.1.1.139
   NADP + Xylitol <=> H+ + NADPH + beta-D-Xylose  (cytosol)
   Genes: OCPOBL_02805 or OCPOBL_03470

18. L-Arabitol:NAD+ 1-oxidoreductase, EC 1.1.1.21, 1.1.1.139
   NAD + L-Lyxitol <=> H+ + NADH + beta-L-Arabinose  (cytosol)
   Genes: OCPOBL_02805 or OCPOBL_03470

19. L-Arabitol:NADP+ 1-oxidoreductase, EC 1.1.1.21, 1.1.1.139
   NADP + L-Lyxitol <=> H+ + NADPH + beta-L-Arabinose  (cytosol)
   Genes: OCPOBL_02805 or OCPOBL_03470

20. L-Arabitol:NAD+ 1-oxidoreductase, EC 1.1.1.21, 1.1.1.139
   NAD + L-Lyxitol <=> H+ + NADH + alpha-L-Arabinose  (cytosol)
   Genes: OCPOBL_02805 or OCPOBL_03470

21. L-Arabitol:NADP+ 1-oxidoreductase, EC 1.1.1.21, 1.1.1.139
   NADP + L-Lyxitol <=> H+ + NADPH + alpha-L-Arabinose  (cytosol)
   Genes: OCPOBL_02805 or OCPOBL_03470

22. Propane-1,2-diol:NAD+ 1-oxidoreductase, EC 1.1.1.21, 1.1.1.139
   NADP + (2S)-propane-1,2-diol <=> H+ + NADPH + L-Lactaldehyde  (cytosol)
   Genes: OCPOBL_02805 or OCPOBL_03470

23. Propane-1,2-diol:NAD+ 1-oxidoreductase, EC 1.1.1.21, 1.1.1.139
   NADP + (R)-1,2-Propanediol <=> H+ + NADPH + D-Lactaldehyde  (cytosol)
   Genes: OCPOBL_02805 or OCPOBL_03470

Genes: OCPOBL_02805, OCPOBL_03470, OCPOBL_06535, OCPOBL_08295, OCPOBL_15640